One subsystem of phaeogem Phytophthora infestans, a genome-scale metabolic model of Phytophthora infestans: 4 reactions and 8 genes.

1. 1D-myo-inositol-3-phosphate lyase (isomerizing)
   D-glucopyranose 6-phosphate => 1D-myo-inositol 3-monophosphate  (cytosol)
   Genes: PITG_01700T0

2. RXN-10984
   D-myo-inositol (3,4,6)-trisphosphate + ATP => D-myo-inositol (1,3,4,6)-tetrakisphosphate + ADP + H+  (cytosol)
   Genes: (PITG_12274T0 and PITG_12275T0) or (PITG_15924T0) or (PITG_00299T0)

3. ATP:1D-myo-inositol-1,3,4,6-tetrakisphosphate 5-phosphotransferase
   D-myo-inositol (1,3,4,6)-tetrakisphosphate + ATP => H+ + D-myo-inositol 1,3,4,5,6-pentakisphosphate + ADP  (cytosol)
   Genes: PITG_04822T0

4. ATP:1D-myo-inositol 1,3,4,5,6-pentakisphosphate 2-phosphotransferase
   ATP + D-myo-inositol 1,3,4,5,6-pentakisphosphate => ADP + phytate + H+  (cytosol)
   Genes: (PITG_09728T0) or (PITG_16468T0)

Genes: PITG_04822T0, PITG_01700T0, PITG_12274T0, PITG_12275T0, PITG_15924T0, PITG_00299T0, PITG_09728T0, PITG_16468T0

Subsystem: 1D-myo-inositol hexakisphosphate biosynthesis IV (Dictyostelium)